# Carbon fixation in photosynthetic organisms - Acinetobacter baumannii 1656-2
KEGG pathway abx00710
Organism: Acinetobacter baumannii 1656-2 (Prokaryotes > Bacteria > other Gammaproteobacteria > Acinetobacter)
The steps and any description are KEGG's general ones. This genome's genes are matched to them by orthology.
Class: Metabolism > Energy metabolism

CAM (Crassulacean acid metabolism), dark (module M00168, complete in this genome)
1. Phosphoenolpyruvate + CO2 => Oxaloacetate. Orthophosphate + Oxaloacetate <=> H2O + Phosphoenolpyruvate + CO2 (R00345, EC 4.1.1.31). Catalysed by phosphoenolpyruvate carboxylase: ABK1_3703.
2. Oxaloacetate => (S)-Malate. (S)-Malate + NAD+ <=> Oxaloacetate + NADH + H+ (R00342, EC 1.1.1.37). Catalysed by malate dehydrogenase: ABK1_3272.

Reductive pentose phosphate cycle (Calvin cycle) (module M00165, partly present)
1. CO2 + D-Ribulose 1,5-bisphosphate => 3-Phospho-D-glycerate. Reaction R00024. No gene is listed for this step.
2. 3-Phospho-D-glycerate => 3-Phospho-D-glyceroyl phosphate. ATP + 3-Phospho-D-glycerate <=> ADP + 3-Phospho-D-glyceroyl phosphate (R01512, EC 2.7.2.3). Catalysed by phosphoglycerate kinase: ABK1_2049.
3. 3-Phospho-D-glyceroyl phosphate => D-Glyceraldehyde 3-phosphate. D-Glyceraldehyde 3-phosphate + Orthophosphate + NAD+ <=> 3-Phospho-D-glyceroyl phosphate + NADH + H+ (R01061, EC 1.2.1.12). Catalysed by glyceraldehyde 3-phosphate dehydrogenase (phosphorylating): ABK1_2833, ABK1_1610.
4. D-Glyceraldehyde 3-phosphate <=> Glycerone phosphate (R01015, EC 5.3.1.1). Catalysed by triosephosphate isomerase (TIM): ABK1_0373.
5. D-Glyceraldehyde 3-phosphate + Glycerone phosphate => D-Fructose 1,6-bisphosphate. D-Fructose 1,6-bisphosphate <=> Glycerone phosphate + D-Glyceraldehyde 3-phosphate (R01068, EC 4.1.2.13). Catalysed by fructose-bisphosphate aldolase, class II: ABK1_2051.
6. D-Fructose 1,6-bisphosphate => D-Fructose 6-phosphate. D-Fructose 1,6-bisphosphate + H2O <=> D-Fructose 6-phosphate + Orthophosphate (R00762, EC 3.1.3.11). Catalysed by fructose-1,6-bisphosphatase I: ABK1_2892.
7. D-Fructose 6-phosphate + D-Glyceraldehyde 3-phosphate <=> D-Erythrose 4-phosphate + D-Xylulose 5-phosphate (R01067, EC 2.2.1.1). Catalysed by transketolase: ABK1_0955, ABK1_0956, ABK1_2025.
8. D-Erythrose 4-phosphate + Glycerone phosphate => Sedoheptulose 1,7-bisphosphate. Sedoheptulose 1,7-bisphosphate <=> Glycerone phosphate + D-Erythrose 4-phosphate (R01829, EC 4.1.2.13). Catalysed by fructose-bisphosphate aldolase, class II: ABK1_2051.
9. From the product of step 7: D-Erythrose 4-phosphate + D-Fructose 6-phosphate => Sedoheptulose 7-phosphate + D-Glyceraldehyde 3-phosphate. Sedoheptulose 7-phosphate + D-Glyceraldehyde 3-phosphate <=> D-Erythrose 4-phosphate + D-Fructose 6-phosphate (R08575, EC 2.2.1.2). Catalysed by transaldolase: ABK1_1476.
10. From the product of step 8: Sedoheptulose 1,7-bisphosphate => Sedoheptulose 7-phosphate. Reaction R01845. No gene is listed for this step.
11. Sedoheptulose 7-phosphate + D-Glyceraldehyde 3-phosphate <=> D-Ribose 5-phosphate + D-Xylulose 5-phosphate (R01641, EC 2.2.1.1). Catalysed by transketolase: ABK1_0955, ABK1_0956, ABK1_2025.
12. D-Ribose 5-phosphate <=> D-Ribulose 5-phosphate (R01056, EC 5.3.1.6). Catalysed by ribose 5-phosphate isomerase A: ABK1_2493.
13. From the product of step 11: D-Xylulose 5-phosphate => D-Ribulose 5-phosphate. D-Ribulose 5-phosphate <=> D-Xylulose 5-phosphate (R01529, EC 5.1.3.1). Catalysed by ribulose-phosphate 3-epimerase: ABK1_0686.
14. D-Ribulose 5-phosphate => D-Ribulose 1,5-bisphosphate. Reaction R01523. No gene is listed for this step.

Further reactions
  (S)-Malate <=> Pyruvate + CO2. (S)-Malate + NADP+ <=> Pyruvate + CO2 + NADPH + H+ (R00216, EC 1.1.1.40). Catalysed by malate dehydrogenase (oxaloacetate-decarboxylating)(NADP+): ABK1_1584.

Modules complete in this genome
  CAM (Crassulacean acid metabolism), dark (M00168)
